glycolysis II (from fructose 6-phosphate) in an organism or community that the file does not name
Subsystem of Clostridium_sp_M62 (aitorres2/Analysis-of-Metabolic-Interactions-in-a-Synthetic-Consortium-Including-Butyrogenic-Gut-Microbes), a genome-scale metabolic model of an organism or community that the file does not name. It holds 39 reactions and 10 genes.

reaction | equation | compartment | EC | gene rule | PMID
rxn00459_c0: 2-phospho-D-glycerate hydro-lyase (phosphoenolpyruvate-forming) | 2-Phospho-D-glycerate <-> H2O + Phosphoenolpyruvate | cytosol | 4.2.1.11 | contig_7_3044_1785 | -
rxn00148_c0: ATP:pyruvate 2-O-phosphotransferase | H+ + ADP + Phosphoenolpyruvate -> Pyruvate + ATP | cytosol | 2.7.1.40 | contig_13_45896_44553 | -
rxn00147_c0: ATP:pyruvate,water phosphotransferase | H2O + Pyruvate + ATP -> Phosphate + 3 H+ + AMP + Phosphoenolpyruvate | cytosol | 2.7.9.2 | - | -
rxn00304_c0: GTP:pyruvate 2-O-phosphotransferase | H+ + Phosphoenolpyruvate + GDP -> Pyruvate + GTP | cytosol | 2.7.1.40 | contig_13_45896_44553 | -
rxn00411_c0: CTP:pyruvate 2-O-phosphotransferase | H+ + Phosphoenolpyruvate + CDP -> Pyruvate + CTP | cytosol | 2.7.1.40 | contig_13_45896_44553 | -
rxn00554_c0: CTP:D-fructose-6-phosphate 1-phosphotransferase | CTP + D-fructose-6-phosphate -> H+ + CDP + D-fructose-1,6-bisphosphate | cytosol | 2.7.1.11 | contig_12_425148_424189 or contig_16_58514_57441 | -
rxn00549_c0: D-Fructose-1,6-bisphosphate 1-phosphohydrolase | H2O + D-fructose-1,6-bisphosphate -> Phosphate + D-fructose-6-phosphate | cytosol | 3.1.3.11 | contig_29_99792_97876 | -
rxn00545_c0: ATP:D-fructose-6-phosphate 1-phosphotransferase | ATP + D-fructose-6-phosphate -> H+ + ADP + D-fructose-1,6-bisphosphate | cytosol | 2.7.1.11 | contig_12_425148_424189 or contig_16_58514_57441 | -
rxn00786_c0: D-fructose-1,6-bisphosphate D-glyceraldehyde-3-phosphate-lyase (glycerone-phosphate-forming) | D-fructose-1,6-bisphosphate <-> Glycerone-phosphate + Glyceraldehyde3-phosphate | cytosol | 4.1.2.13, 4.1.2.7 | contig_36_116684_115827 | -
rxn00747_c0: D-glyceraldehyde-3-phosphate aldose-ketose-isomerase | Glyceraldehyde3-phosphate <-> Glycerone-phosphate | cytosol | 5.3.1.1 | contig_13_22488_21751 | -
rxn01334_c0: Sedoheptulose 1,7-bisphosphate D-glyceraldehyde-3-phosphate-lyase | Sedoheptulose 1,7-bisphosphate <-> Glycerone-phosphate + D-Erythrose4-phosphate | cytosol | 4.1.2.13, 4.1.2.7 | contig_36_116684_115827 | -
rxn01870_c0: D-Fructose 1-phosphate D-glyceraldehyde-3-phosphate-lyase | D-fructose-1-phosphate <-> Glycerone-phosphate + D-Glyceraldehyde | cytosol | 4.1.2.13, 4.1.2.7 | contig_36_116684_115827 | -
rxn15116_c0: beta-D-fructose-1,6-bisphosphate D-glyceraldehyde-3-phosphate-lyase (glycerone-phosphate-forming) | 1,6-di-O-phosphonato-beta-D-fructofuranose <-> Glycerone-phosphate + Glyceraldehyde3-phosphate | cytosol | 4.1.2.13, 4.1.2.7 | contig_36_116684_115827 | -
rxn00781_c0: D-Glyceraldehyde-3-phosphate:NAD+ oxidoreductase(phosphorylating) | Phosphate + NAD + Glyceraldehyde3-phosphate <-> H+ + NADH + 1,3-Bisphospho-D-glycerate | cytosol | 1.2.1.12 | contig_13_24986_23979 | -
rxn01100_c0: ATP:3-phospho-D-glycerate 1-phosphotransferase | ATP + 3-Phosphoglycerate <-> ADP + 1,3-Bisphospho-D-glycerate | cytosol | 2.7.2.3 | contig_13_23804_22605 | -
rxn00556_c0: UTP:D-fructose-6-phosphate 1-phosphotransferase | UTP + D-fructose-6-phosphate -> H+ + UDP + D-fructose-1,6-bisphosphate | cytosol | 2.7.1.11 | contig_12_425148_424189 or contig_16_58514_57441 | -
rxn00557_c0: ITP:D-fructose-6-phosphate 1-phosphotransferase | ITP + D-fructose-6-phosphate -> H+ + IDP + D-fructose-1,6-bisphosphate | cytosol | 2.7.1.11 | contig_12_425148_424189 or contig_16_58514_57441 | -
rxn00517_c0: ITP:pyruvate 2-O-phosphotransferase | H+ + Phosphoenolpyruvate + IDP -> Pyruvate + ITP | cytosol | 2.7.1.40 | contig_13_45896_44553 | -
rxn01348_c0: ITP:Sedoheptulose 7-phosphate 1-phosphotransferase | ITP + Sedoheptulose7-phosphate -> H+ + IDP + Sedoheptulose 1,7-bisphosphate | cytosol | 2.7.1.11 | contig_12_425148_424189 or contig_16_58514_57441 | -
rxn02317_c0: ITP:D-Tagatose 6-phosphate 1-phosphotransferase | ITP + D-Tagatose 6-phosphate -> H+ + IDP + D-Tagatose 1,6-biphosphate | cytosol | 2.7.1.11 | contig_12_425148_424189 or contig_16_58514_57441 | -
rxn15066_c0: ITP:D-fructose-6-phosphate 1-phosphotransferase | ITP + 6-O-phosphonato-beta-D-fructofuranose -> H+ + IDP + 1,6-di-O-phosphonato-beta-D-fructofuranose | cytosol | 2.7.1.11 | contig_12_425148_424189 or contig_16_58514_57441 | -
rxn15494_c0: beta-D-Fructose 1,6-bisphosphate 1-phosphohydrolase | H2O + 1,6-di-O-phosphonato-beta-D-fructofuranose -> Phosphate + 6-O-phosphonato-beta-D-fructofuranose | cytosol | 3.1.3.11 | contig_29_99792_97876 | -
rxn15063_c0: CTP:D-fructose-6-phosphate 1-phosphotransferase | CTP + 6-O-phosphonato-beta-D-fructofuranose -> H+ + CDP + 1,6-di-O-phosphonato-beta-D-fructofuranose | cytosol | 2.7.1.11 | contig_12_425148_424189 or contig_16_58514_57441 | -
rxn33589_c0: Fructose-bisphosphatase | H2O + 1,6-di-O-phosphonato-beta-D-fructofuranose -> Phosphate + D-fructose-6-phosphate | cytosol | 3.1.3.11 | contig_29_99792_97876 | -
rxn15065_c0: UTP:D-fructose-6-phosphate 1-phosphotransferase | UTP + 6-O-phosphonato-beta-D-fructofuranose -> H+ + UDP + 1,6-di-O-phosphonato-beta-D-fructofuranose | cytosol | 2.7.1.11 | contig_12_425148_424189 or contig_16_58514_57441 | -
rxn15493_c0: ATP:D-fructose-6-phosphate 1-phosphotransferase | ATP + 6-O-phosphonato-beta-D-fructofuranose -> H+ + ADP + 1,6-di-O-phosphonato-beta-D-fructofuranose | cytosol | 2.7.1.11 | contig_12_425148_424189 or contig_16_58514_57441 | -
rxn01346_c0: CTP:Sedoheptulose 7-phosphate 1-phosphotransferase | CTP + Sedoheptulose7-phosphate -> H+ + CDP + Sedoheptulose 1,7-bisphosphate | cytosol | 2.7.1.11 | contig_12_425148_424189 or contig_16_58514_57441 | -
rxn02315_c0: CTP:D-Tagatose 6-phosphate 1-phosphotransferase | CTP + D-Tagatose 6-phosphate -> H+ + CDP + D-Tagatose 1,6-biphosphate | cytosol | 2.7.1.11 | contig_12_425148_424189 or contig_16_58514_57441 | -
rxn00460_c0: UTP:pyruvate 2-O-phosphotransferase | H+ + UDP + Phosphoenolpyruvate -> Pyruvate + UTP | cytosol | 2.7.1.40 | contig_13_45896_44553 | -
rxn01347_c0: UTP:Sedoheptulose 7-phosphate 1-phosphotransferase | UTP + Sedoheptulose7-phosphate -> H+ + UDP + Sedoheptulose 1,7-bisphosphate | cytosol | 2.7.1.11 | contig_12_425148_424189 or contig_16_58514_57441 | -
rxn02316_c0: UTP:D-Tagatose 6-phosphate 1-phosphotransferase | UTP + D-Tagatose 6-phosphate -> H+ + UDP + D-Tagatose 1,6-biphosphate | cytosol | 2.7.1.11 | contig_12_425148_424189 or contig_16_58514_57441 | -
rxn00840_c0: dATP:pyruvate 2-O-phosphotransferase | H+ + Phosphoenolpyruvate + dADP -> Pyruvate + dATP | cytosol | 2.7.1.40 | contig_13_45896_44553 | -
rxn01354_c0: dGTP:pyruvate 2-O-phosphotransferase | H+ + Phosphoenolpyruvate + dGDP -> Pyruvate + dGTP | cytosol | 2.7.1.40 | contig_13_45896_44553 | -
rxn01667_c0: NTP:pyruvate O2-phosphotransferase | H+ + Phosphoenolpyruvate + NDP -> Pyruvate + NTP | cytosol | 2.7.1.40 | contig_13_45896_44553 | -
rxn01104_c0: 2,3-bisphospho-D-glycerate 2-phosphohydrolase | H2O + DPG -> Phosphate + 2 H+ + 3-Phosphoglycerate | cytosol | 5.4.2.11, 3.1.3.13 | - | -
rxn01106_c0: 2-Phospho-D-glycerate 2,3-phosphomutase | 2-Phospho-D-glycerate <-> 3-Phosphoglycerate | cytosol | 5.4.2.12 | contig_13_17809_16277 | -
rxn01343_c0: ATP:Sedoheptulose 7-phosphate 1-phosphotransferase | ATP + Sedoheptulose7-phosphate -> H+ + ADP + Sedoheptulose 1,7-bisphosphate | cytosol | 2.7.1.11 | contig_12_425148_424189 or contig_16_58514_57441 | -
rxn02314_c0: ATP:D-tagatose-6-phosphate 1-phosphotransferase | ATP + D-Tagatose 6-phosphate -> H+ + ADP + D-Tagatose 1,6-biphosphate | cytosol | 2.7.1.11 | contig_12_425148_424189 or contig_16_58514_57441 | -
rxn02936_c0: 3-Phospho-D-erythronate hydro-lyase | 3-Phospho-D-erythronate <-> H2O + Phosphoenol-4-deoxy-3-tetrulosonate | cytosol | 4.2.1.11 | contig_7_3044_1785 | -